One subsystem of 53346.53 (emmamglass/PATHGENN), a genome-scale metabolic model of Enterococcus mundtii: 7 reactions and 8 genes.
The model file names no subsystems; reactions are grouped by the subsystem or pathway that their identifiers have in BiGG, VMH, KEGG or MetaCyc, so a group may be only a fragment of its pathway.
Identifiers like emu:EMQU_0360 are KEGG genes, often of other species, which seem to stand in for this genome's matching genes.

reaction | equation | compartment | EC | gene rule | PMID
1,2-Ethanediol:Nad+ Oxidoreductase | 1,2-Ethanediol + NAD <-> Glycolaldehyde + NADH + H+ | cytosol | 1.1.1.77 | emu:EMQU_0360 | -
(3R)-3-Hydroxybutanoyl-CoA hydro-lyase | (R)-3-Hydroxybutanoyl-CoA <-> Crotonyl-CoA + H2O | cytosol | 4.2.1.55 | emu:EMQU_1553 | -
2-Keto-4-Hydroxyglutaric Aldolase | 4-Hydroxy-2-oxoglutarate <-> Pyruvate + Glyoxalate | cytosol | 4.1.3.16, 4.1.3.42 | emu:EMQU_0234 | -
Glycolate dehydrogenase (NAD) | Glycolate + NAD <-> Glyoxalate + NADH + H+ | cytosol | 1.1.1.26, 1.1.1.29, 1.1.99.14 | kro:BVG79_p1000110 | -
Phosphoglycolate Phosphatase, Glyoxysomal | 2-Phosphoglycolate + H2O -> Phosphate + Glycolate | cytosol | 3.1.3.18 | lsj:LSJ_1548c | -
Aminomethyltransferase | NAD + Glycine + Tetrahydrofolate <-> NADH + CO2 + NH3 + 5-10-Methylenetetrahydrofolate | cytosol | 1.4.4.2, 1.8.1.4, 2.1.2.10 | emu:EMQU_2317 or emu:EMQU_1182 | -
CAT | 2 H2O2 -> 2 H2O + O2 | cytosol | 1.11.1.21, 1.11.1.6 | rsa:RSal33209_0845 | -

Genes: kro:BVG79_p1000110, emu:EMQU_0360, emu:EMQU_1553, emu:EMQU_0234, lsj:LSJ_1548c, emu:EMQU_2317, emu:EMQU_1182, rsa:RSal33209_0845

Subsystem: Glyoxylate and dicarboxylate metabolism